KBase model GCF_001685435.2: Exchange and demand reactions
Organism: Salimicrobium jeotgali
105 reactions.

Boundary reactions, extracellular space, leaves the system: Gly-Gln; ARSENOBETAINE; BET; Gly-Cys; Choline sulfate; D-Mannitol; L-methionine R-oxide; Deoxyguanosine; Gly-Met; Taurine; Thymidine; Inosine; gly-asp-L; Vitamin B12; N-Acetyl-D-glucosamine; Butyro-betaine; Fumarate; Deoxycytidine; Gly-Phe; Ornithine; Thiamin; D-Methionine; Sorbitol; Hg2+; Sucrose; Maltose; Ala-His; Adenosine; Uracil; Ursin; Uridine; Cys-Gly; L-Glutamine; L-Valine; Ala-Gln; Cd2+; Cbl; L-alanylglycine; Ala-Leu; BIOT; L-Methionine S-oxide; L-Glutamate; GLUM; L-Histidine; L-Arabinose; Pb; L-Methionine; PAN; Arsenate; CO2; Succinate; Vitamin B12r; L-Arginine; Gly-Tyr; Carnitine; (R)-3-Hydroxybutanoate; ala-L-asp-L; Gly-Leu; ala-L-glu-L; Ferrichrome; gly-glu-L; Cytidine; Deoxyadenosine; Heme; met-L-ala-L; Deoxyinosine; L-Tryptophan; L-Leucine; 4-Hydroxy-benzylalcohol; Arsenite; gly-pro-L; Glycerol; TRHL; L-Proline; Deoxyuridine; Salicin; L-Isoleucine; Dulcose; D-Mannose; L-Lactate; XAN; HYXN; Choline; ala-L-Thr-L; crotonobetaine; gly-asn-L; D-Fructose.

Boundary reactions, extracellular space, both ways: Ca2+; O2; H+; Sulfate; Cl-; Mn2+; fe3; K+; Co2+; Phosphate; Cu2+; Zn2+; Mg; D-Glucose; NH3; Na+; H2O.

Boundary reactions, cytosol, leaves the system: Biomass.